Inositol phosphate metabolism in Homo sapiens
Subsystem of blankName (saracardoso/Metabolic_Models), a genome-scale metabolic model of Homo sapiens. It holds 87 reactions and 108 genes.

- 5-pp-inspP5 + H2O -> H+ + myo-inositol-hexakisphosphate + Pi in the nucleus. MAR07654 (EC 2.7.4.21), encoded by IP6K2 or PPIP5K2 or IP6K3 or PPIP5K1 or IP6K1. KEGG R05779; MetaNetX MNXR103044.
- 1D-myo-inositol-1,3,4,6-tetrakisphosphate + ATP -> 1D-myo-inositol-1,3,4,5,6-pentakisphosphate + ADP + H+ in the nucleus. MAR08800 (EC 2.7.1.151), encoded by IPMK. KEGG R03478; MetaNetX MNXR100888.
- 1D-myo-inositol-bisdiphosphate-tetrakisphosphate + 2 H2O -> 1D-myo-inositol-1,3,4,5,6-pentakisphosphate + H+ + Pi + PPi in the nucleus. MAR08836 (EC 2.7.4.21), encoded by IP6K2 or PPIP5K2 or IP6K3 or PPIP5K1 or IP6K1. MetaNetX MNXR101556.
- H2O + PI pool -> 1,2-diacylglycerol-LD-PI pool + H+ + inositol-1-phosphate in the cytosol. MAR00663 (EC 3.1.4.11), encoded by PLCB4 or PLCH1 or PLCD4 or PLCL1 or PLCG1 or PLCB2 or PLCE1 or PLCZ1 or PLCH2 or PLCB3 or PLCL2 or PLCD3 or PLCB1 or PLCD1 or PLCG2 or PLCXD2. PMID 11509606, 7356635. MetaNetX MNXR102851. Closed in the default model.
- inositol-1-phosphate -> glucose-6-phosphate in the cytosol. MAR04308 (EC 5.5.1.4), encoded by ISYNA1. PMID 12941308. KEGG R00840; MetaNetX MNXR101571. Closed in the default model.
- glucose-6-phosphate -> 1D-myo-inositol-3-phosphate in the cytosol. MAR06572 (EC 5.5.1.4), encoded by ISYNA1. KEGG R07324; MetaNetX MNXR101575. Closed in the default model.
- 1D-myo-inositol-3-phosphate + H2O -> inositol + Pi in the cytosol. MAR06571 (EC 3.1.3.25), encoded by BPNT2 or IMPA1 or IMPA2. KEGG R01187; MetaNetX MNXR101574.
- inositol + O2 -> glucuronate + H+ + H2O in the cytosol. MAR06539 (EC 1.13.99.1), encoded by MIOX. PMID 15504367, 2226462, 6822903. Rhea 23697, 23696; KEGG R01184; MetaNetX MNXR100839. Closed in the default model.
- H2O + inositol-1-phosphate -> inositol + Pi in the cytosol. MAR06540 (EC 3.1.3.25), encoded by BPNT2 or IMPA1 or IMPA2. PMID 1319157, 2829849, 2906139, 2999094. KEGG R01185; MetaNetX MNXR101570.
- ATP + PI pool -> 1-phosphatidyl-1D-myo-inositol-3-phosphate + ADP + H+ in the cytosol. MAR06542 (EC 2.7.1.137), encoded by PIK3C3. KEGG R03362.
- 1-phosphatidyl-1D-myo-inositol-3-phosphate + H2O -> PI pool + Pi in the cytosol. MAR06543 (EC 3.1.3.64), encoded by MTMR12 or MTM1. PMID 7556092. KEGG R03363; MetaNetX MNXR102704.
- ATP + PI pool -> 1-phosphatidyl-1D-myo-inositol-4-phosphate + ADP + H+ in the cytosol. MAR06546 (EC 2.7.1.67), encoded by PI4K2B or PI4KB or PI4K2A or PI4KA. PMID 7556092. KEGG R03361; MetaNetX MNXR102763, MNXR102843.
- 1-phosphatidyl-1D-myo-inositol-4-phosphate + H2O -> PI pool + Pi in the cytosol. MAR06547 (EC 3.1.3.-), encoded by MTMR7 or PHPT1 or MTMR1 or MTMR2 or MTMR8 or TNS2 or NT5DC3 or FIG4 or PLPPR5 or NT5C or SGPP1 or CTDSPL2 or PTPRQ or MTMR6 or DUSP11 or PTPDC1 or PLPP7 or SGPP2 or MTMR14 or INPPL1 or PMPCA or INPP5F or NT5M or PLPP6 or SACM1L or MDP1. PMID 7556092. KEGG R03361; MetaNetX MNXR102763, MNXR102843. Closed in the default model.
- ATP + PI pool -> 1-phosphatidyl-1D-myo-inositol-5-phosphate + ADP + H+ in the cytosol. MAR06579 (EC 2.7.1.68), encoded by PIP5K1B or PIP5K1A or PIP5KL1 or PIP5K1C. PMID 9211928, 10231032, 11493657, 10358929.
- 1-phosphatidyl-1D-myo-inositol-5-phosphate + ATP -> ADP + H+ + phosphatidylinositol-4,5-bisphosphate in the cytosol. MAR06554 (EC 2.7.1.149), encoded by PIP4K2A or PIP4K2C or PIP4K2B. PMID 9356448, 7567999, 11756679, 9295334, 7567999, 11756679, 9356448, 7556092. KEGG R05803; MetaNetX MNXR102819.
- H2O + phosphatidylinositol-4,5-bisphosphate -> 1-phosphatidyl-1D-myo-inositol-4-phosphate + Pi in the cytosol. MAR06552 (EC 3.1.3.36), encoded by SYNJ2 or OCRL or INPP5E or SYNJ1 or INPP5B. KEGG R04404; MetaNetX MNXR102726. Closed in the default model.
- 1-phosphatidyl-1D-myo-inositol-4-phosphate + ATP -> 1-phosphatidyl-1D-myo-inositol-3,4-bisphosphate + ADP + H+ in the cytosol. MAR06548 (EC 2.7.1.154), encoded by (PIK3C2A and PIK3C2B) or PIK3C2G or PIK3R5. KEGG R05795; MetaNetX MNXR102762. Closed in the default model.
- 1-phosphatidyl-1D-myo-inositol-3,4-bisphosphate + H2O -> 1-phosphatidyl-1D-myo-inositol-3-phosphate + Pi in the cytosol. MAR06549 (EC 3.1.3.66), encoded by INPP4A or INPP4B. KEGG R07299; MetaNetX MNXR102682.
- 1-phosphatidyl-1D-myo-inositol-3-phosphate + ATP -> 1-phosphatidyl-myo-inositol-3,5-bisphosphate + ADP + H+ in the cytosol. MAR06544 (EC 2.7.1.150), encoded by PIKFYVE. PMID 9211928, 10231032, 11493657, 10358929. KEGG R05802; MetaNetX MNXR102711.
- 1-phosphatidyl-myo-inositol-3,5-bisphosphate + H2O -> 1-phosphatidyl-1D-myo-inositol-3-phosphate + Pi in the cytosol. MAR06545 (EC 3.1.3.-), encoded by MTMR7 or PHPT1 or MTMR1 or MTMR2 or MTMR8 or TNS2 or NT5DC3 or FIG4 or PLPPR5 or NT5C or SGPP1 or CTDSPL2 or PTPRQ or MTMR6 or DUSP11 or PTPDC1 or PLPP7 or SGPP2 or MTMR14 or INPPL1 or PMPCA or INPP5F or ASB12 or NT5M or PLPP6 or SACM1L or MDP1.
- 1-phosphatidyl-1D-myo-inositol-3-phosphate + ATP -> 1-phosphatidyl-1D-myo-inositol-3,4-bisphosphate + ADP + H+ in the cytosol. MAR08813 (EC 2.7.1.68), encoded by PIP5K1B or PIP5K1A or PIP5KL1 or PIP5K1C. MetaNetX MNXR102706.
- 1-phosphatidyl-1D-myo-inositol-3,4-bisphosphate + H2O -> 1-phosphatidyl-1D-myo-inositol-4-phosphate + Pi in the cytosol. MAR06550 (EC 3.1.3.67), encoded by TPTE2 or PTEN. KEGG R06875.
- 1-phosphatidyl-1D-myo-inositol-4-phosphate + ATP -> ADP + H+ + phosphatidylinositol-4,5-bisphosphate in the cytosol. MAR06551 (EC 2.7.1.68), encoded by PIP5K1B or PIP5K1A or PIP5KL1 or PIP5K1C. KEGG R03469; MetaNetX MNXR102789.
- H2O + phosphatidylinositol-4,5-bisphosphate -> 1-phosphatidyl-1D-myo-inositol-5-phosphate + Pi in the cytosol. MAR06553 (EC 3.1.3.78), encoded by PIP4P2 or PIP4P1. KEGG R08981.
- 1-phosphatidyl-1D-myo-inositol-5-phosphate + H2O -> PI pool + Pi in the cytosol. MAR06583 (EC 3.1.3.67), encoded by TPTE2 or PTEN. PMID 7556092, 9367831.
- 1-phosphatidyl-1D-myo-inositol-5-phosphate + ATP -> 1-phosphatidyl-myo-inositol-3,5-bisphosphate + ADP + H+ in the cytosol. MAR06587 (EC 2.7.1.137), encoded by PIK3C3. PMID 9211928, 9043658, 11493657, 10358929.
- 1-phosphatidyl-1D-myo-inositol-5-phosphate + ATP -> ADP + H+ + phosphatidylinositol-3,5-bisphosphate in the cytosol. MAR08824 (EC 2.7.1.137), encoded by PIK3C3. MetaNetX MNXR102816.
- H2O + phosphatidylinositol-3,5-bisphosphate -> 1-phosphatidyl-1D-myo-inositol-5-phosphate + Pi in the cytosol. MAR06591 (EC 3.1.3.-), encoded by MTMR7 or PHPT1 or MTMR1 or MTMR2 or MTMR8 or TNS2 or NT5DC3 or FIG4 or PLPPR5 or NT5C or SGPP1 or CTDSPL2 or PTPRQ or MTMR6 or DUSP11 or PTPDC1 or PLPP7 or SGPP2 or MTMR14 or INPPL1 or PMPCA or INPP5F or NT5M or PLPP6 or SACM1L or MDP1. PMID 7556092. MetaNetX MNXR102702. Closed in the default model.
- ATP + phosphatidylinositol-3,5-bisphosphate -> ADP + H+ + phosphatidylinositol-3,4,5-trisphosphate in the cytosol. MAR06595 (EC 2.7.1.68), encoded by PIP5K1B or PIP5K1A or PIP5KL1 or PIP5K1C. PMID 9211928, 10231032, 11493657, 10358929.
- H2O + phosphatidylinositol-3,4,5-trisphosphate -> phosphatidylinositol-4,5-bisphosphate + Pi in the cytosol. MAR06556 (EC 3.1.3.67), encoded by TPTE2 or PTEN. KEGG R04513; MetaNetX MNXR102677.
- ATP + phosphatidylinositol-4,5-bisphosphate -> ADP + H+ + phosphatidylinositol-3,4,5-trisphosphate in the cytosol. MAR06555 (EC 2.7.1.153), encoded by (PIK3CA and PIK3R1) or PIK3CB or PIK3R2 or PIK3CG or PIK3R3 or HCST or PIK3R5 or PIK3CD or PIK3R6. KEGG R04545; MetaNetX MNXR102715. Closed in the default model.
- H2O + phosphatidylinositol-3,4,5-trisphosphate -> 1-phosphatidyl-1D-myo-inositol-3,4-bisphosphate + Pi in the cytosol. MAR06557 (EC 3.1.3.-), encoded by MTMR7 or PHPT1 or MTMR1 or MTMR2 or MTMR8 or TNS2 or NT5DC3 or FIG4 or PLPPR5 or NT5C or SGPP1 or CTDSPL2 or PTPRQ or MTMR6 or DUSP11 or PTPDC1 or PLPP7 or SGPP2 or MTMR14 or INPPL1 or PMPCA or INPP5F or ASB12 or NT5M or PLPP6 or SACM1L or MDP1. PMID 7556092. KEGG R09827.
- 1-phosphatidyl-1D-myo-inositol-3,4-bisphosphate + ATP -> ADP + H+ + phosphatidylinositol-3,4,5-trisphosphate in the cytosol. MAR06592 (EC 2.7.1.68), encoded by PIP5K1B or PIP5K1A or PIP5KL1 or PIP5K1C. PMID 9211928, 10231032, 11493657, 10358929.
- H2O + phosphatidylinositol-3,4,5-trisphosphate -> phosphatidylinositol-3,5-bisphosphate + Pi in the cytosol. MAR06558 (EC 3.1.3.67), encoded by TPTE2 or PTEN. PMID 7556092.
- H2O + phosphatidylinositol-4,5-bisphosphate -> 1,2-diacylglycerol-LD-PI pool + D-myo-inositol-1,4,5-trisphosphate + H+ in the cytosol. MAR06559 (EC 3.1.4.11), encoded by PLCB4 or PLCH1 or PLCD4 or PLCL1 or PLCG1 or PLCB2 or PLCE1 or PLCZ1 or PLCH2 or PLCB3 or PLCL2 or PLCD3 or PLCB1 or PLCD1 or PLCG2 or PLCXD2. KEGG R03435; MetaNetX MNXR108168. Closed in the default model.
- D-myo-inositol-1,4,5-trisphosphate + H2O -> 1D-myo-inositol-1,4-bisphosphate + Pi in the cytosol. MAR06560 (EC 3.1.3.56), encoded by INPP5A or INPP5K or INPP5J. KEGG R03394; MetaNetX MNXR108142. Closed in the default model.
- 1D-myo-inositol-1,4-bisphosphate + H2O -> 1D-myo-inositol-4-phosphate + Pi in the cytosol. MAR06561 (EC 3.1.3.57), encoded by INPP1. KEGG R03393; MetaNetX MNXR108141.
- 1D-myo-inositol-4-phosphate + H2O -> inositol + Pi in the cytosol. MAR06562 (EC 3.1.3.25), encoded by BPNT2 or IMPA1 or IMPA2. KEGG R01186; MetaNetX MNXR101579.
- 1D-myo-inositol-1,4-bisphosphate + H2O -> inositol-1-phosphate + Pi in the cytosol. MAR08806, no gene assigned. MetaNetX MNXR101567. Closed in the default model.
- ATP + D-myo-inositol-1,4,5-trisphosphate -> 1D-myo-inositol-1,3,4,5-tetrakisphosphate + ADP + H+ in the cytosol. MAR06563 (EC 2.7.1.127), encoded by ITPKC or ITPKA or ITPKB. KEGG R03433; MetaNetX MNXR108166.
- 1D-myo-inositol-1,3,4,5-tetrakisphosphate + H2O -> D-myo-inositol-1,4,5-trisphosphate + Pi in the cytosol. MAR06564 (EC 3.1.3.62), encoded by MINPP1. KEGG R03434; MetaNetX MNXR108167.
- ATP + D-myo-inositol-1,4,5-trisphosphate -> 1D-myo-inositol-1,4,5,6-tetrakisphosphate + ADP + H+ in the cytosol. MAR06573 (EC 2.7.1.151), encoded by IPMK. KEGG R05800; MetaNetX MNXR109847.
- 1D-myo-inositol-1,4,5,6-tetrakisphosphate + ATP -> 1D-myo-inositol-1,3,4,5,6-pentakisphosphate + ADP + H+ in the cytosol. MAR06574 (EC 2.7.1.151), encoded by IPMK. KEGG R05801; MetaNetX MNXR109848.
- 1D-myo-inositol-1,3,4,5,6-pentakisphosphate + ATP -> ADP + H+ + myo-inositol-hexakisphosphate in the cytosol. MAR06576 (EC 2.7.1.158), encoded by IPPK. KEGG R05202; MetaNetX MNXR109392.
- ATP + myo-inositol-hexakisphosphate -> 5-pp-inspP5 + ADP in the cytosol. MAR07652 (EC 2.7.4.21), encoded by IP6K2 or PPIP5K2 or IP6K3 or PPIP5K1 or IP6K1. KEGG R09087; MetaNetX MNXR101584.
- 5-pp-inspP5 + H2O -> H+ + myo-inositol-hexakisphosphate + Pi in the cytosol. MAR07655 (EC 3.6.1.52), encoded by NUDT10 or NUDT4 or NUDT11 or NUDT3. KEGG R05779; MetaNetX MNXR103044. Closed in the default model.
- 5-pp-inspP5 + ATP -> 1D-myo-inositol-bisdiphosphate-tetrakisphosphate + ADP in the cytosol. MAR07656 (EC 2.7.4.24), encoded by PPIP5K2 or PPIP5K1. KEGG R08964; MetaNetX MNXR112453.
- 1D-myo-inositol-bisdiphosphate-tetrakisphosphate + 2 H2O -> 1D-myo-inositol-1,3,4,5,6-pentakisphosphate + H+ + Pi + PPi in the cytosol. MAR08835 (EC 2.7.4.21), encoded by IP6K2 or PPIP5K2 or IP6K3 or PPIP5K1 or IP6K1. MetaNetX MNXR101556.
- 1D-myo-inositol-1,3,4,5,6-pentakisphosphate + H2O -> 1D-myo-inositol-1,4,5,6-tetrakisphosphate + Pi in the cytosol. MAR10067, encoded by IPMK.
- 1D-myo-inositol-1,4,5,6-tetrakisphosphate + H2O -> D-myo-inositol-1,4,5-trisphosphate + Pi in the cytosol. MAR10068, no gene assigned.
- 1D-myo-inositol-1,3,4,5-tetrakisphosphate + H2O -> 1D-myo-inositol-1,3,4-trisphosphate + Pi in the cytosol. MAR06565 (EC 3.1.3.56, 3.1.3.86), encoded by INPP5A or INPP5K or INPP5D or INPP5J. KEGG R03430; MetaNetX MNXR108164.
- 1D-myo-inositol-1,3,4-trisphosphate + ATP -> 1D-myo-inositol-1,3,4,5-tetrakisphosphate + ADP + H+ in the cytosol. MAR06566 (EC 2.7.1.159), encoded by ITPK1. KEGG R03428; MetaNetX MNXR108162.
- 1D-myo-inositol-1,3,4-trisphosphate + ATP -> 1D-myo-inositol-1,3,4,6-tetrakisphosphate + ADP + H+ in the cytosol. MAR06567 (EC 2.7.1.159), encoded by ITPK1. KEGG R03429; MetaNetX MNXR108163.
- 1D-myo-inositol-1,3,4,6-tetrakisphosphate + ATP -> 1D-myo-inositol-1,3,4,5,6-pentakisphosphate + ADP + H+ in the cytosol. MAR06568 (EC 2.7.1.140), encoded by IPMK. KEGG R03478; MetaNetX MNXR108200.
- 1D-myo-inositol-1,3,4-trisphosphate + H2O -> 1D-myo-inositol-3,4-bisphosphate + Pi in the cytosol. MAR06569 (EC 3.1.3.57), encoded by INPP1. KEGG R03427; MetaNetX MNXR108161.
- 1D-myo-inositol-3,4-bisphosphate + H2O -> 1D-myo-inositol-3-phosphate + Pi in the cytosol. MAR06570 (EC 3.1.3.66), encoded by INPP4A or INPP4B. KEGG R04372; MetaNetX MNXR108849.
- 1D-myo-inositol-1,3,4-trisphosphate + H2O -> inositol-1,3-bisphosphate + Pi in the cytosol. MAR08801, no gene assigned. MetaNetX MNXR101560.
- H2O + inositol-1,3-bisphosphate -> inositol-1-phosphate + Pi in the cytosol. MAR08802, encoded by MTM1. KEGG R03330; MetaNetX MNXR101563.
- 1-phosphatidyl-1D-myo-inositol-4-phosphate + H2O -> 1,2-diacylglycerol-LD-PI pool + 1D-myo-inositol-1,4-bisphosphate + H+ in the cytosol. MAR08822 (EC 3.1.4.11), encoded by PLCB4 or PLCH1 or PLCD4 or PLCL1 or PLCG1 or PLCB2 or PLCE1 or PLCZ1 or PLCH2 or PLCB3 or PLCL2 or PLCD3 or PLCB1 or PLCD1 or PLCG2 or PLCXD2. MetaNetX MNXR102790.
- 1-phosphatidyl-1D-myo-inositol-3-phosphate + ATP -> ADP + H+ + phosphatidylinositol-3,5-bisphosphate in the cytosol. MAR08815 (EC 2.7.1.68), encoded by PIP5K1B or PIP5K1A or PIP5KL1 or PIP5K1C. MetaNetX MNXR102709.
- ATP + PI pool -> 1-phosphatidyl-1D-myo-inositol-5-phosphate + ADP + H+ in the Golgi apparatus. MAR06580 (EC 2.7.1.68), encoded by PIP5K1B or PIP5K1A or PIP5KL1 or PIP5K1C. PMID 9211928, 10231032, 11493657, 10358929. MetaNetX MNXR102845.
- 1-phosphatidyl-1D-myo-inositol-5-phosphate + H2O -> PI pool + Pi in the Golgi apparatus. MAR06584 (EC 3.1.3.67), encoded by TPTE2 or PTEN. PMID 7556092, 9367831.
- ATP + PI pool -> 1-phosphatidyl-1D-myo-inositol-5-phosphate + ADP + H+ in the endoplasmic reticulum. MAR06581 (EC 2.7.1.68), encoded by PIP5K1B or PIP5K1A or PIP5KL1 or PIP5K1C. PMID 9211928, 10231032, 11493657, 10358929. MetaNetX MNXR102845.
- 1-phosphatidyl-1D-myo-inositol-5-phosphate + H2O -> PI pool + Pi in the endoplasmic reticulum. MAR06585 (EC 3.1.3.67), encoded by TPTE2 or PTEN. PMID 7556092, 9367831. MetaNetX MNXR103512.
- 1D-myo-inositol-1,3,4,5-tetrakisphosphate + ATP -> 1D-myo-inositol-1,3,4,5,6-pentakisphosphate + ADP + H+ in the nucleus. MAR08799 (EC 2.7.1.151), encoded by IPMK. MetaNetX MNXR101558.
- 1D-myo-inositol-1,4,5,6-tetrakisphosphate + ATP -> 1D-myo-inositol-1,3,4,5,6-pentakisphosphate + ADP + H+ in the nucleus. MAR08803 (EC 2.7.1.151), encoded by IPMK. KEGG R05801; MetaNetX MNXR95817.
- ATP + D-myo-inositol-1,4,5-trisphosphate -> 1D-myo-inositol-1,4,5,6-tetrakisphosphate + ADP + H+ in the nucleus. MAR08804 (EC 2.7.1.151), encoded by IPMK. KEGG R05800; MetaNetX MNXR95818.
- ATP + D-myo-inositol-1,4,5-trisphosphate -> 1D-myo-inositol-1,3,4,5-tetrakisphosphate + ADP + H+ in the nucleus. MAR08805 (EC 2.7.1.151), encoded by IPMK. KEGG R03433; MetaNetX MNXR101564.
- H2O + phosphatidylinositol-3,4,5-trisphosphate -> phosphatidylinositol-4,5-bisphosphate + Pi in the nucleus. MAR08807 (EC 3.1.3.67), encoded by PTEN. KEGG R04513; MetaNetX MNXR102661.
- ATP + phosphatidylinositol-4,5-bisphosphate -> ADP + H+ + phosphatidylinositol-3,4,5-trisphosphate in the nucleus. MAR08816, encoded by PIK3CB or PIK3CG or PIK3CA or PIK3CD. KEGG R04545; MetaNetX MNXR102714.
- H2O + phosphatidylinositol-3,4,5-trisphosphate -> 1-phosphatidyl-1D-myo-inositol-3,4-bisphosphate + Pi in the nucleus. MAR08808, encoded by INPPL1 or INPP5D. KEGG R09827; MetaNetX MNXR102678.
- 1-phosphatidyl-1D-myo-inositol-3,4-bisphosphate + H2O -> 1-phosphatidyl-1D-myo-inositol-4-phosphate + Pi in the nucleus. MAR08809, encoded by MTM1. KEGG R06875; MetaNetX MNXR102681.
- 1-phosphatidyl-1D-myo-inositol-4-phosphate + ATP -> 1-phosphatidyl-1D-myo-inositol-3,4-bisphosphate + ADP + H+ in the nucleus. MAR08819, encoded by (PIK3C2A and PIK3C2B) or PIK3C2G. KEGG R05795; MetaNetX MNXR102746.
- 1-phosphatidyl-1D-myo-inositol-3,4-bisphosphate + H2O -> 1-phosphatidyl-1D-myo-inositol-3-phosphate + Pi in the nucleus. MAR08810, encoded by INPP4A or INPP4B. KEGG R07299; MetaNetX MNXR102683.
- 1-phosphatidyl-1D-myo-inositol-3-phosphate + H2O -> PI pool + Pi in the nucleus. MAR08812, encoded by MTM1. KEGG R03363; MetaNetX MNXR102704.
- ATP + PI pool -> 1-phosphatidyl-1D-myo-inositol-3-phosphate + ADP + H+ in the nucleus. MAR08829, encoded by PIK3C3. KEGG R03362; MetaNetX MNXR102823.
- 1-phosphatidyl-1D-myo-inositol-3-phosphate + ATP -> 1-phosphatidyl-1D-myo-inositol-3,4-bisphosphate + ADP + H+ in the nucleus. MAR08814, encoded by PIP5K1B or PIP5K1A or PIP5KL1 or PIP5K1C. MetaNetX MNXR102706.
- 1-phosphatidyl-1D-myo-inositol-3,4-bisphosphate + ATP -> ADP + H+ + phosphatidylinositol-3,4,5-trisphosphate in the nucleus. MAR08811, encoded by PIP5K1B or PIP5K1A or PIP5KL1 or PIP5K1C. MetaNetX MNXR102684.
- ATP + PI pool -> 1-phosphatidyl-1D-myo-inositol-4-phosphate + ADP + H+ in the nucleus. MAR08830, encoded by PI4K2B or PI4KB or PI4K2A or PI4KA. KEGG R03361; MetaNetX MNXR102825.
- 1-phosphatidyl-1D-myo-inositol-4-phosphate + H2O -> PI pool + Pi in the nucleus. MAR08820, no gene assigned. KEGG R03361; MetaNetX MNXR102763. Closed in the default model.
- ATP + PI pool -> 1-phosphatidyl-1D-myo-inositol-5-phosphate + ADP + H+ in the nucleus. MAR08831, encoded by PIP5K1B or PIP5K1A or PIP5KL1 or PIP5K1C. MetaNetX MNXR102844.
- 1-phosphatidyl-1D-myo-inositol-5-phosphate + ATP -> ADP + H+ + phosphatidylinositol-4,5-bisphosphate in the nucleus. MAR08826, encoded by PIP4K2A or PIP4K2C or PIP4K2B. KEGG R05803; MetaNetX MNXR102818.
- H2O + phosphatidylinositol-4,5-bisphosphate -> 1-phosphatidyl-1D-myo-inositol-4-phosphate + Pi in the nucleus. MAR08817, encoded by SYNJ2 or OCRL or INPP5E or SYNJ1 or INPP5B. KEGG R04404; MetaNetX MNXR102718. Closed in the default model.
- 1-phosphatidyl-1D-myo-inositol-4-phosphate + ATP -> ADP + H+ + phosphatidylinositol-4,5-bisphosphate in the nucleus. MAR08821, encoded by PIP5K1B or PIP5K1A or PIP5KL1 or PIP5K1C. KEGG R03469; MetaNetX MNXR102765.
- H2O + phosphatidylinositol-4,5-bisphosphate -> D-myo-inositol-1,4,5-trisphosphate + H+ + 1,2-diacylglycerol-LD-PI pool in the nucleus. MAR08818 (EC 3.1.4.11), encoded by PLCB4 or PLCD4 or PLCG1 or PLCB2 or PLCE1 or PLCZ1 or PLCB3 or PLCD3 or PLCB1 or PLCD1 or PLCG2. KEGG R03435; MetaNetX MNXR102727.
- 1-phosphatidyl-1D-myo-inositol-4-phosphate + H2O -> 1D-myo-inositol-1,4-bisphosphate + H+ + 1,2-diacylglycerol-LD-PI pool in the nucleus. MAR08823 (EC 3.1.4.11), encoded by PLCB1. MetaNetX MNXR102790. Closed in the default model.
- H2O + PI pool -> H+ + inositol-1-phosphate + 1,2-diacylglycerol-LD-PI pool in the nucleus. MAR08833 (EC 3.1.4.11), encoded by PLCB1. MetaNetX MNXR102851. Closed in the default model.